One subsystem of AGORA2 Escherichia coli FVEC1412, a genome-scale metabolic model of Escherichia coli FVEC1412, version 2.01: 1155 reactions (part 2 of 5).

216. AM1c-glucuronide (cyclosporine) diffusion extracellular to periplasm
   AM1c-glucuronide (cyclosporine) [extracellular space] <-> AM1c-glucuronide (cyclosporine) [periplasm]

217. Glucuronate transport in via proton symport AM1c-glucuronide (cyclosporine), periplasmatic
   AM1c-glucuronide (cyclosporine) [periplasm] + H+ [periplasm] -> AM1c-glucuronide (cyclosporine) [cytosol] + H+ [cytosol]

218. N-(4-Hydroxyphenyl)Propanamide Glucuronide (AM5 Glucuronide) diffusion extracellular to periplasm
   N-(4-Hydroxyphenyl)Propanamide Glucuronide (AM5 Glucuronide) [extracellular space] <-> N-(4-Hydroxyphenyl)Propanamide Glucuronide (AM5 Glucuronide) [periplasm]

219. Glucuronate transport in via proton symport N-(4-Hydroxyphenyl)Propanamide Glucuronide (AM5 Glucuronide), periplasmatic
   N-(4-Hydroxyphenyl)Propanamide Glucuronide (AM5 Glucuronide) [periplasm] + H+ [periplasm] -> N-(4-Hydroxyphenyl)Propanamide Glucuronide (AM5 Glucuronide) [cytosol] + H+ [cytosol]

220. beta-glucuronidase reaction product export N-(4-Hydroxyphenyl)Propanamide (AM5), periplasmatic
   N-(4-Hydroxyphenyl)Propanamide (AM5) [cytosol] -> N-(4-Hydroxyphenyl)Propanamide (AM5) [periplasm]

221. N-(4-Hydroxyphenyl)Propanamide (AM5) diffusion extracellular to periplasm
   N-(4-Hydroxyphenyl)Propanamide (AM5) [extracellular space] <-> N-(4-Hydroxyphenyl)Propanamide (AM5) [periplasm]

222. Desmethylnoralfentanil Glucuronide (AM6 Glucuronide) diffusion extracellular to periplasm
   Desmethylnoralfentanil Glucuronide (AM6 Glucuronide) [extracellular space] <-> Desmethylnoralfentanil Glucuronide (AM6 Glucuronide) [periplasm]

223. Glucuronate transport in via proton symport Desmethylnoralfentanil Glucuronide (AM6 Glucuronide), periplasmatic
   Desmethylnoralfentanil Glucuronide (AM6 Glucuronide) [periplasm] + H+ [periplasm] -> Desmethylnoralfentanil Glucuronide (AM6 Glucuronide) [cytosol] + H+ [cytosol]

224. beta-glucuronidase reaction product export Desmethylnoralfentanil (AM6), periplasmatic
   Desmethylnoralfentanil (AM6) [cytosol] -> Desmethylnoralfentanil (AM6) [periplasm]

225. Desmethylnoralfentanil (AM6) diffusion extracellular to periplasm
   Desmethylnoralfentanil (AM6) [extracellular space] <-> Desmethylnoralfentanil (AM6) [periplasm]

226. Carboxylamiodarone Glucuronide (M19) diffusion extracellular to periplasm
   Carboxylamiodarone Glucuronide (M19) [extracellular space] <-> Carboxylamiodarone Glucuronide (M19) [periplasm]

227. Glucuronate transport in via proton symport Carboxylamiodarone Glucuronide (M19), periplasmatic
   Carboxylamiodarone Glucuronide (M19) [periplasm] + H+ [periplasm] -> Carboxylamiodarone Glucuronide (M19) [cytosol] + H+ [cytosol]

228. beta-glucuronidase reaction product export Carboxylamiodarone (M12), periplasmatic
   Carboxylamiodarone (M12) [cytosol] -> Carboxylamiodarone (M12) [periplasm]

229. Carboxylamiodarone (M12) diffusion extracellular to periplasm
   Carboxylamiodarone (M12) [extracellular space] <-> Carboxylamiodarone (M12) [periplasm]

230. Amiodarone Glucuronide (M16) diffusion extracellular to periplasm
   Amiodarone Glucuronide (M16) [extracellular space] <-> Amiodarone Glucuronide (M16) [periplasm]

231. Glucuronate transport in via proton symport Amiodarone Glucuronide (M16), periplasmatic
   Amiodarone Glucuronide (M16) [periplasm] + H+ [periplasm] -> Amiodarone Glucuronide (M16) [cytosol] + H+ [cytosol]

232. beta-glucuronidase reaction product export Amiodarone, periplasmatic
   Amiodarone [cytosol] -> Amiodarone [periplasm]

233. Amiodarone diffusion extracellular to periplasm
   Amiodarone [extracellular space] <-> Amiodarone [periplasm]

234. Amantadine M6 Glucuronide diffusion extracellular to periplasm
   Amantadine M6 Glucuronide [extracellular space] <-> Amantadine M6 Glucuronide [periplasm]

235. Glucuronate transport in via proton symport Amantadine M6 Glucuronide, periplasmatic
   Amantadine M6 Glucuronide [periplasm] + H+ [periplasm] -> Amantadine M6 Glucuronide [cytosol] + H+ [cytosol]

236. beta-glucuronidase reaction product export Oxidation Product Of M3 M6, periplasmatic
   Oxidation Product Of M3 M6 [cytosol] -> Oxidation Product Of M3 M6 [periplasm]

237. Oxidation Product Of M3 M6 diffusion extracellular to periplasm
   Oxidation Product Of M3 M6 [extracellular space] <-> Oxidation Product Of M3 M6 [periplasm]

238. 4-Aminobenzoylglycine Glucuronide diffusion extracellular to periplasm
   4-Aminobenzoylglycine Glucuronide [extracellular space] <-> 4-Aminobenzoylglycine Glucuronide [periplasm]

239. Glucuronate transport in via proton symport 4-Aminobenzoylglycine Glucuronide, periplasmatic
   4-Aminobenzoylglycine Glucuronide [periplasm] + H+ [periplasm] -> 4-Aminobenzoylglycine Glucuronide [cytosol] + H+ [cytosol]

240. beta-glucuronidase reaction product export 4-Aminobenzoylglycine, periplasmatic
   4-Aminobenzoylglycine [cytosol] -> 4-Aminobenzoylglycine [periplasm]

241. 4-Aminobenzoylglycine diffusion extracellular to periplasm
   4-Aminobenzoylglycine [extracellular space] <-> 4-Aminobenzoylglycine [periplasm]

242. 7-Amino Nitrozepam diffusion extracellular to periplasm
   7-Amino Nitrozepam [extracellular space] <-> 7-Amino Nitrozepam [periplasm]

243. L-arabinose diffusion extracellular to periplasm
   L-arabinose [extracellular space] <-> L-arabinose [periplasm]

244. L-arabinose transport via ABC system, periplasmatic, EC 3.6.3.17
   L-arabinose [periplasm] + ATP [cytosol] + H2O [cytosol] -> ADP [cytosol] + L-arabinose [cytosol] + H+ [cytosol] + phosphate [cytosol]

245. L-arabinose transport via proton symport, periplasmatic
   L-arabinose [periplasm] + H+ [periplasm] <-> L-arabinose [cytosol] + H+ [cytosol]

246. Arbutin diffusion extracellular to periplasm
   Arbutin [extracellular space] <-> Arbutin [periplasm]

247. arbutin transport via PEP:Pyr PTS, periplasmatic
   Arbutin [periplasm] + Phosphoenolpyruvate [cytosol] -> Arbutin 6-phosphate [cytosol] + Pyruvate [cytosol]

248. L-arginine diffusion extracellular to periplasm
   L-arginine [extracellular space] <-> L-arginine [periplasm]

249. Y+Lat2 Utilized Transport, periplasmatic
   L-arginine [periplasm] + Ornithine [cytosol] <-> L-arginine [cytosol] + Ornithine [periplasm]

250. ornithine transport via ABC system, periplasmatic, EC 3.6.3.21
   ATP [cytosol] + H2O [cytosol] + Ornithine [periplasm] -> ADP [cytosol] + H+ [cytosol] + Ornithine [cytosol] + phosphate [cytosol]

251. Ornithine diffusion extracellular to periplasm
   Ornithine [extracellular space] <-> Ornithine [periplasm]

252. L-asparagine diffusion extracellular to periplasm
   L-asparagine [extracellular space] <-> L-asparagine [periplasm]

253. L-asparagine reversible transport via proton symport, periplasmatic
   L-asparagine [periplasm] + H+ [periplasm] <-> L-asparagine [cytosol] + H+ [cytosol]

254. arsenite diffusion extracellular to periplasm
   arsenite [extracellular space] <-> arsenite [periplasm]

255. arsenite transport via diffusion, periplasmatic
   arsenite [periplasm] <-> arsenite [cytosol]

256. arsenate diffusion extracellular to periplasm
   arsenate [extracellular space] <-> arsenate [periplasm]

257. Arsenate transport via permease, periplasmatic
   arsenate [periplasm] <-> arsenate [cytosol]

258. L-aspartate diffusion extracellular to periplasm
   L-aspartate [extracellular space] <-> L-aspartate [periplasm]

259. L-aspartate transport via ABC system, periplasmatic, EC 3.6.3.21
   L-aspartate [periplasm] + ATP [cytosol] + H2O [cytosol] -> ADP [cytosol] + L-aspartate [cytosol] + H+ [cytosol] + phosphate [cytosol]

260. Aspartate transport via proton symport (2 H) irreversible, periplasmatic
   L-aspartate [periplasm] + 2 H+ [periplasm] -> L-aspartate [cytosol] + 2 H+ [cytosol]

261. L-asparate transport via proton symport (3 H), periplasmatic
   L-aspartate [periplasm] + 3 H+ [periplasm] -> L-aspartate [cytosol] + 3 H+ [cytosol]

262. beta-glucuronidase reaction product export atorvastatin-acid, periplasmatic
   atorvastatin-acid [cytosol] -> atorvastatin-acid [periplasm]

263. atorvastatin-acid diffusion extracellular to periplasm
   atorvastatin-acid [extracellular space] <-> atorvastatin-acid [periplasm]

264. atorvastatin-acyl-glucuronide / G2 diffusion extracellular to periplasm
   atorvastatin-acyl-glucuronide / G2 [extracellular space] <-> atorvastatin-acyl-glucuronide / G2 [periplasm]

265. Glucuronate transport in via proton symport atorvastatin-acyl-glucuronide / G2, periplasmatic
   atorvastatin-acyl-glucuronide / G2 [periplasm] + H+ [periplasm] -> atorvastatin-acyl-glucuronide / G2 [cytosol] + H+ [cytosol]

266. atorvastatin-ether-glucuronide -G1 diffusion extracellular to periplasm
   atorvastatin-ether-glucuronide -G1 [extracellular space] <-> atorvastatin-ether-glucuronide -G1 [periplasm]

267. Glucuronate transport in via proton symport atorvastatin-ether-glucuronide -G1, periplasmatic
   atorvastatin-ether-glucuronide -G1 [periplasm] + H+ [periplasm] -> atorvastatin-ether-glucuronide -G1 [cytosol] + H+ [cytosol]

268. atorvastatin-lactone-ether-glucuronide / G3 diffusion extracellular to periplasm
   atorvastatin-lactone-ether-glucuronide / G3 [extracellular space] <-> atorvastatin-lactone-ether-glucuronide / G3 [periplasm]

269. Glucuronate transport in via proton symport atorvastatin-lactone-ether-glucuronide / G3, periplasmatic
   atorvastatin-lactone-ether-glucuronide / G3 [periplasm] + H+ [periplasm] -> atorvastatin-lactone-ether-glucuronide / G3 [cytosol] + H+ [cytosol]

270. beta-glucuronidase reaction product export atorvastatin-lactone, periplasmatic
   atorvastatin-lactone [cytosol] -> atorvastatin-lactone [periplasm]

271. atorvastatin-lactone diffusion extracellular to periplasm
   atorvastatin-lactone [extracellular space] <-> atorvastatin-lactone [periplasm]

272. Bis-(P-Hydroxy-Phenyl)-Pyridyl-2-Methane Glucuronide diffusion extracellular to periplasm
   Bis-(P-Hydroxy-Phenyl)-Pyridyl-2-Methane Glucuronide [extracellular space] <-> Bis-(P-Hydroxy-Phenyl)-Pyridyl-2-Methane Glucuronide [periplasm]

273. Glucuronate transport in via proton symport Bis-(P-Hydroxy-Phenyl)-Pyridyl-2-Methane Glucuronide, periplasmatic
   Bis-(P-Hydroxy-Phenyl)-Pyridyl-2-Methane Glucuronide [periplasm] + H+ [periplasm] -> Bis-(P-Hydroxy-Phenyl)-Pyridyl-2-Methane Glucuronide [cytosol] + H+ [cytosol]

274. beta-glucuronidase reaction product export (Bis-(P-Hydroxyphenyl)-Pyridyl-2-Methane, periplasmatic
   (Bis-(P-Hydroxyphenyl)-Pyridyl-2-Methane [cytosol] -> (Bis-(P-Hydroxyphenyl)-Pyridyl-2-Methane [periplasm]

275. (Bis-(P-Hydroxyphenyl)-Pyridyl-2-Methane diffusion extracellular to periplasm
   (Bis-(P-Hydroxyphenyl)-Pyridyl-2-Methane [extracellular space] <-> (Bis-(P-Hydroxyphenyl)-Pyridyl-2-Methane [periplasm]

276. beta-glucuronidase reaction product export BILR 355, periplasmatic
   BILR 355 [cytosol] -> BILR 355 [periplasm]

277. BILR 355 diffusion extracellular to periplasm
   BILR 355 [extracellular space] <-> BILR 355 [periplasm]

278. BILR M10 diffusion extracellular to periplasm
   BILR M10 [extracellular space] <-> BILR M10 [periplasm]

279. Glucuronate transport in via proton symport BILR M10, periplasmatic
   BILR M10 [periplasm] + H+ [periplasm] -> BILR M10 [cytosol] + H+ [cytosol]

280. BILR M12 diffusion extracellular to periplasm
   BILR M12 [extracellular space] <-> BILR M12 [periplasm]

281. Glucuronate transport in via proton symport BILR M12, periplasmatic
   BILR M12 [periplasm] + H+ [periplasm] -> BILR M12 [cytosol] + H+ [cytosol]

282. beta-glucuronidase reaction product export BILR M14, periplasmatic
   BILR M14 [cytosol] -> BILR M14 [periplasm]

283. BILR M14 diffusion extracellular to periplasm
   BILR M14 [extracellular space] <-> BILR M14 [periplasm]

284. BILR M15 diffusion extracellular to periplasm
   BILR M15 [extracellular space] <-> BILR M15 [periplasm]

285. Glucuronate transport in via proton symport BILR M15, periplasmatic
   BILR M15 [periplasm] + H+ [periplasm] -> BILR M15 [cytosol] + H+ [cytosol]

286. BILR M16 diffusion extracellular to periplasm
   BILR M16 [extracellular space] <-> BILR M16 [periplasm]

287. Glucuronate transport in via proton symport BILR M16, periplasmatic
   BILR M16 [periplasm] + H+ [periplasm] -> BILR M16 [cytosol] + H+ [cytosol]

288. beta-glucuronidase reaction product export BILR M7, periplasmatic
   BILR M7 [cytosol] -> BILR M7 [periplasm]

289. BILR M7 diffusion extracellular to periplasm
   BILR M7 [extracellular space] <-> BILR M7 [periplasm]

290. Bosentan Glucuronide diffusion extracellular to periplasm
   Bosentan Glucuronide [extracellular space] <-> Bosentan Glucuronide [periplasm]

291. Glucuronate transport in via proton symport Bosentan Glucuronide, periplasmatic
   Bosentan Glucuronide [periplasm] + H+ [periplasm] -> Bosentan Glucuronide [cytosol] + H+ [cytosol]

292. beta-glucuronidase reaction product export Bosentan, periplasmatic
   Bosentan [cytosol] -> Bosentan [periplasm]

293. Bosentan diffusion extracellular to periplasm
   Bosentan [extracellular space] <-> Bosentan [periplasm]

294. Biotin diffusion extracellular to periplasm
   Biotin [extracellular space] <-> Biotin [periplasm]

295. Biotin uptake via permease (reversible), periplasmatic
   Biotin [periplasm] <-> Biotin [cytosol]

296. butanesulfonate diffusion extracellular to periplasm
   butanesulfonate [extracellular space] <-> butanesulfonate [periplasm]

297. butanesulfonate transport via ABC system, periplasmatic
   ATP [cytosol] + butanesulfonate [periplasm] + H2O [cytosol] -> ADP [cytosol] + butanesulfonate [cytosol] + H+ [cytosol] + phosphate [cytosol]

298. butyrate diffusion extracellular to periplasm
   Butyrate [extracellular space] <-> Butyrate [periplasm]

299. Butyrate Transport via Proton Symport, Reversible, periplasmatic
   Butyrate [periplasm] + H+ [periplasm] <-> Butyrate [cytosol] + H+ [cytosol]

300. Benzamide transport via proton symport, periplasm
   Benzamide [periplasm] + H+ [periplasm] <-> Benzamide [cytosol] + H+ [cytosol]

301. Benzoic Acid Glucuronide diffusion extracellular to periplasm
   Benzoic Acid Glucuronide [extracellular space] <-> Benzoic Acid Glucuronide [periplasm]

302. Glucuronate transport in via proton symport Benzoic Acid Glucuronide, periplasmatic
   Benzoic Acid Glucuronide [periplasm] + H+ [periplasm] -> Benzoic Acid Glucuronide [cytosol] + H+ [cytosol]

303. beta-glucuronidase reaction product export Benzoate, periplasmatic
   benzoate [cytosol] -> benzoate [periplasm]

304. benzoate diffusion extracellular to periplasm
   benzoate [extracellular space] <-> benzoate [periplasm]

305. chenodeoxycholate diffusion extracellular to periplasm
   chenodeoxycholate [extracellular space] <-> chenodeoxycholate [periplasm]

306. Bile acid transport, chenodeoxycholate, periplasmatic
   chenodeoxycholate [periplasm] + H+ [periplasm] <-> chenodeoxycholate [cytosol] + H+ [cytosol]

307. calcium(2+) diffusion extracellular to periplasm, EC 3.6.3.8
   calcium(2+) [extracellular space] <-> calcium(2+) [periplasm]

308. Calcium transport via proton antiport, irreversible, periplasmatic
   calcium(2+) [periplasm] + H+ [cytosol] -> calcium(2+) [cytosol] + H+ [periplasm]

309. S-carboxy ibuprofen glucuronide diffusion extracellular to periplasm
   S-carboxy ibuprofen glucuronide [extracellular space] <-> S-carboxy ibuprofen glucuronide [periplasm]

310. Glucuronate transport in via proton symport (in),S-carboxy ibuprofen glucuronide, periplasmatic
   S-carboxy ibuprofen glucuronide [periplasm] + H+ [periplasm] -> S-carboxy ibuprofen glucuronide [cytosol] + H+ [cytosol]

311. beta-glucuronidase reaction product export,S-carboxy ibuprofen, periplasmatic
   S-carboxy ibuprofen [cytosol] -> S-carboxy ibuprofen [periplasm]

312. S-carboxy ibuprofen diffusion extracellular to periplasm
   S-carboxy ibuprofen [extracellular space] <-> S-carboxy ibuprofen [periplasm]

313. Cob(I)alamin diffusion extracellular to periplasm
   Cob(I)alamin [extracellular space] <-> Cob(I)alamin [periplasm]

314. Cob(1)alamin transport via ABC system, periplasmatic, EC 3.6.3.33
   ATP [cytosol] + Cob(I)alamin [periplasm] + H2O [cytosol] -> ADP [cytosol] + Cob(I)alamin [cytosol] + H+ [cytosol] + phosphate [cytosol]

315. Cobalamin secretion, periplasmatic
   Cob(I)alamin [cytosol] -> Cob(I)alamin [periplasm]

316. Cob(II)alamin diffusion extracellular to periplasm
   Cob(II)alamin [extracellular space] <-> Cob(II)alamin [periplasm]

317. Cob(II)alamin transport via ABC system, periplasmatic
   ATP [cytosol] + Cob(II)alamin [periplasm] + H2O [cytosol] -> ADP [cytosol] + Cob(II)alamin [cytosol] + H+ [cytosol] + phosphate [cytosol]

318. Carbamazepine Glucuronide diffusion extracellular to periplasm
   Carbamazepine Glucuronide [extracellular space] <-> Carbamazepine Glucuronide [periplasm]

319. Glucuronate transport in via proton symport Carbamazepine Glucuronide, periplasmatic
   Carbamazepine Glucuronide [periplasm] + H+ [periplasm] -> Carbamazepine Glucuronide [cytosol] + H+ [cytosol]

320. beta-glucuronidase reaction product export Carbamazepine, periplasmatic
   Carbamazepine [cytosol] -> Carbamazepine [periplasm]

321. Carbamazepine diffusion extracellular to periplasm
   Carbamazepine [extracellular space] <-> Carbamazepine [periplasm]

322. cadmium transport out via ABC system, periplasmatic
   ATP [cytosol] + Cadmium [cytosol] + H2O [cytosol] -> ADP [cytosol] + Cadmium [periplasm] + H+ [cytosol] + phosphate [cytosol]

323. Cadmium diffusion extracellular to periplasm
   Cadmium [extracellular space] <-> Cadmium [periplasm]

324. CD6168 Glucuronide diffusion extracellular to periplasm
   CD6168 Glucuronide [extracellular space] <-> CD6168 Glucuronide [periplasm]

325. Glucuronate transport in via proton symport CD6168 Glucuronide, periplasmatic
   CD6168 Glucuronide [periplasm] + H+ [periplasm] -> CD6168 Glucuronide [cytosol] + H+ [cytosol]

326. beta-glucuronidase reaction product export CD6168, periplasmatic
   CD6168 [cytosol] -> CD6168 [periplasm]

327. CD6168 diffusion extracellular to periplasm
   CD6168 [extracellular space] <-> CD6168 [periplasm]

328. L-cysteinylglycine diffusion extracellular to periplasm
   L-cysteinylglycine [extracellular space] <-> L-cysteinylglycine [periplasm]

329. L-cysteinylglycine transport via ABC system, periplasmatic
   ATP [cytosol] + L-cysteinylglycine [periplasm] + H2O [cytosol] -> ADP [cytosol] + L-cysteinylglycine [cytosol] + H+ [cytosol] + phosphate [cytosol]

330. Chloramphenicol 3-Glucuronide diffusion extracellular to periplasm
   Chloramphenicol 3-Glucuronide [extracellular space] <-> Chloramphenicol 3-Glucuronide [periplasm]

331. Glucuronate transport in via proton symport Chloramphenicol 3-Glucuronide, periplasmatic
   Chloramphenicol 3-Glucuronide [periplasm] + H+ [periplasm] -> Chloramphenicol 3-Glucuronide [cytosol] + H+ [cytosol]

332. beta-glucuronidase reaction product export Chloramphenicol, periplasmatic
   Chloramphenicol [cytosol] -> Chloramphenicol [periplasm]

333. Chloramphenicol diffusion extracellular to periplasm
   Chloramphenicol [extracellular space] <-> Chloramphenicol [periplasm]

334. Cholate diffusion extracellular to periplasm
   Cholate [extracellular space] <-> Cholate [periplasm]

335. Bile acid transport, cholate, periplasmatic
   Cholate [periplasm] + H+ [periplasm] <-> Cholate [cytosol] + H+ [cytosol]

336. Choline diffusion extracellular to periplasm
   Choline [extracellular space] <-> Choline [periplasm]

337. choline transport via proton symport, reversible, periplasmatic
   Choline [periplasm] + H+ [periplasm] <-> Choline [cytosol] + H+ [cytosol]

338. Citrate diffusion extracellular to periplasm
   Citrate [extracellular space] <-> Citrate [periplasm]

339. Citrate transport via succinate antiport, periplasmatic
   Citrate [periplasm] + Succinate [cytosol] <-> Citrate [cytosol] + Succinate [periplasm]

340. succinate transport via proton symport (2 H), periplasmatic
   2 H+ [periplasm] + Succinate [periplasm] -> 2 H+ [cytosol] + Succinate [cytosol]

341. Succinate transport via diffusion, periplasmatic
   Succinate [cytosol] <-> Succinate [periplasm]

342. Succintate transport via proton symport (3 H), periplasmatic
   3 H+ [periplasm] + Succinate [periplasm] -> 3 H+ [cytosol] + Succinate [cytosol]

343. Succinate diffusion extracellular to periplasm
   Succinate [extracellular space] <-> Succinate [periplasm]

344. iron (III) dicitrate transport via ABC system, periplasmatic
   ATP [cytosol] + 2 Citrate [periplasm] + Fe3+ [periplasm] + H2O [cytosol] -> ADP [cytosol] + 2 Citrate [cytosol] + Fe3+ [cytosol] + H+ [cytosol] + phosphate [cytosol]

345. Carboxycelecoxib Glucuronide diffusion extracellular to periplasm
   Carboxycelecoxib Glucuronide [extracellular space] <-> Carboxycelecoxib Glucuronide [periplasm]

346. Glucuronate transport in via proton symport Carboxycelecoxib Glucuronide, periplasmatic
   Carboxycelecoxib Glucuronide [periplasm] + H+ [periplasm] -> Carboxycelecoxib Glucuronide [cytosol] + H+ [cytosol]

347. beta-glucuronidase reaction product export Carboxycelecoxib, periplasmatic
   Carboxycelecoxib [cytosol] -> Carboxycelecoxib [periplasm]

348. Carboxycelecoxib diffusion extracellular to periplasm
   Carboxycelecoxib [extracellular space] <-> Carboxycelecoxib [periplasm]

349. Celecoxib Glucuronide diffusion extracellular to periplasm
   Celecoxib Glucuronide [extracellular space] <-> Celecoxib Glucuronide [periplasm]

350. Glucuronate transport in via proton symport Celecoxib Glucuronide, periplasmatic
   Celecoxib Glucuronide [periplasm] + H+ [periplasm] -> Celecoxib Glucuronide [cytosol] + H+ [cytosol]

351. beta-glucuronidase reaction product export Celecoxib, periplasmatic
   Celecoxib [cytosol] -> Celecoxib [periplasm]

352. Celecoxib diffusion extracellular to periplasm
   Celecoxib [extracellular space] <-> Celecoxib [periplasm]

353. beta-glucuronidase reaction product export Clopidogrel Carboxylic Acid, periplasmatic
   Clopidogrel Carboxylic Acid [cytosol] -> Clopidogrel Carboxylic Acid [periplasm]

354. Clopidogrel Carboxylic Acid diffusion extracellular to periplasm
   Clopidogrel Carboxylic Acid [extracellular space] <-> Clopidogrel Carboxylic Acid [periplasm]

355. Clopidogrel Acyl-Beta-D-Glucuronide diffusion extracellular to periplasm
   Clopidogrel Acyl-Beta-D-Glucuronide [extracellular space] <-> Clopidogrel Acyl-Beta-D-Glucuronide [periplasm]

356. Glucuronate transport in via proton symport Clopidogrel Acyl-Beta-D-Glucuronide, periplasmatic
   Clopidogrel Acyl-Beta-D-Glucuronide [periplasm] + H+ [periplasm] -> Clopidogrel Acyl-Beta-D-Glucuronide [cytosol] + H+ [cytosol]

357. Chloride diffusion extracellular to periplasm
   Chloride [extracellular space] <-> Chloride [periplasm]

358. Major Facilitator(MFS) TCDB:2.A.1.14.6, periplasmatic
   Chloride [periplasm] <-> Chloride [cytosol]

359. carbon dioxide diffusion extracellular to periplasm
   CO2 [extracellular space] <-> CO2 [periplasm]

360. CO2 Transporter via Diffusion, periplasmatic
   CO2 [periplasm] <-> CO2 [cytosol]

361. Co2+ diffusion extracellular to periplasm
   Co2+ [extracellular space] <-> Co2+ [periplasm]

362. cobalt transport in/out via permease (no H+), periplasmatic
   Co2+ [cytosol] <-> Co2+ [periplasm]

363. L-Carnitine diffusion extracellular to periplasm
   L-Carnitine [extracellular space] <-> L-Carnitine [periplasm]

364. Carnitine/butyrobetaine antiporter, periplasmatic
   L-Carnitine [periplasm] + gamma-butyrobetaine [cytosol] <-> L-Carnitine [cytosol] + gamma-butyrobetaine [periplasm]

365. gamma-butyrobetaine diffusion extracellular to periplasm
   gamma-butyrobetaine [extracellular space] <-> gamma-butyrobetaine [periplasm]

366. beta-glucuronidase reaction product export cerivastatin-M1, periplasmatic
   cerivastatin-M1 [cytosol] -> cerivastatin-M1 [periplasm]

367. cerivastatin-M1 diffusion extracellular to periplasm
   cerivastatin-M1 [extracellular space] <-> cerivastatin-M1 [periplasm]

368. beta-glucuronidase reaction product export cerivastatin-M23, periplasmatic
   cerivastatin-M23 [cytosol] -> cerivastatin-M23 [periplasm]

369. cerivastatin-M23 diffusion extracellular to periplasm
   cerivastatin-M23 [extracellular space] <-> cerivastatin-M23 [periplasm]

370. cytosine diffusion extracellular to periplasm
   cytosine [extracellular space] <-> cytosine [periplasm]

371. cytosine transport in via proton symport, periplasmatic
   cytosine [periplasm] + H+ [periplasm] -> cytosine [cytosol] + H+ [cytosol]

372. crotonobetaine diffusion extracellular to periplasm
   crotonobetaine [extracellular space] <-> crotonobetaine [periplasm]

373. Crotonobetaine transport, periplasmatic
   crotonobetaine [cytosol] -> crotonobetaine [periplasm]

374. Cu2+ diffusion extracellular to periplasm
   Cu2+ [extracellular space] <-> Cu2+ [periplasm]

375. Copper transport via ABC system, periplasmatic
   ATP [cytosol] + Cu2+ [periplasm] + H2O [cytosol] -> ADP [cytosol] + Cu2+ [cytosol] + H+ [cytosol] + phosphate [cytosol]

376. Copper export via ATPase, periplasmatic
   ATP [cytosol] + Cu2+ [cytosol] + H2O [cytosol] -> ADP [cytosol] + Cu2+ [periplasm] + H+ [cytosol] + phosphate [cytosol]

377. cerivastatin-M1-glucuronide diffusion extracellular to periplasm
   cerivastatin-M1-glucuronide [extracellular space] <-> cerivastatin-M1-glucuronide [periplasm]

378. Glucuronate transport in via proton symport cerivastatin-M1-glucuronide, periplasmatic
   cerivastatin-M1-glucuronide [periplasm] + H+ [periplasm] -> cerivastatin-M1-glucuronide [cytosol] + H+ [cytosol]

379. cerivastatin-M23-glucuronide diffusion extracellular to periplasm
   cerivastatin-M23-glucuronide [extracellular space] <-> cerivastatin-M23-glucuronide [periplasm]

380. Glucuronate transport in via proton symport cerivastatin-M23-glucuronide, periplasmatic
   cerivastatin-M23-glucuronide [periplasm] + H+ [periplasm] -> cerivastatin-M23-glucuronide [cytosol] + H+ [cytosol]

381. Cyanate diffusion extracellular to periplasm
   Cyanate [extracellular space] <-> Cyanate [periplasm]

382. Cyanate transport via proton symport, periplasmatic
   Cyanate [periplasm] + H+ [periplasm] -> Cyanate [cytosol] + H+ [cytosol]

383. Cytidine diffusion extracellular to periplasm
   Cytidine [extracellular space] <-> Cytidine [periplasm]

384. cytidine transport in via proton symport, periplasmatic
   Cytidine [periplasm] + H+ [periplasm] -> Cytidine [cytosol] + H+ [cytosol]

385. Cytidine Transport in via Sodium Symport, periplasmatic
   Cytidine [periplasm] + Sodium [periplasm] -> Cytidine [cytosol] + Sodium [cytosol]

386. Clonazepam diffusion extracellular to periplasm
   Clonazepam [extracellular space] <-> Clonazepam [periplasm]

387. Deaminated Amiodarone Glucuronide (M14) diffusion extracellular to periplasm
   Deaminated Amiodarone Glucuronide (M14) [extracellular space] <-> Deaminated Amiodarone Glucuronide (M14) [periplasm]

388. Glucuronate transport in via proton symport Deaminated Amiodarone Glucuronide (M14), periplasmatic
   Deaminated Amiodarone Glucuronide (M14) [periplasm] + H+ [periplasm] -> Deaminated Amiodarone Glucuronide (M14) [cytosol] + H+ [cytosol]

389. beta-glucuronidase reaction product export Deaminated Amiodarone (M5), periplasmatic
   Deaminated Amiodarone (M5) [cytosol] -> Deaminated Amiodarone (M5) [periplasm]

390. Deaminated Amiodarone (M5) diffusion extracellular to periplasm
   Deaminated Amiodarone (M5) [extracellular space] <-> Deaminated Amiodarone (M5) [periplasm]

391. 2-deoxyadenosine diffusion extracellular to periplasm
   2-deoxyadenosine [extracellular space] <-> 2-deoxyadenosine [periplasm]

392. deoxyadenosine transport in via proton symport reversible, periplasmatic
   2-deoxyadenosine [periplasm] + H+ [periplasm] <-> 2-deoxyadenosine [cytosol] + H+ [cytosol]

393. Diclofenac Acyl Glucuronide diffusion extracellular to periplasm
   Diclofenac Acyl Glucuronide [extracellular space] <-> Diclofenac Acyl Glucuronide [periplasm]

394. Glucuronate transport in via proton symport Diclofenac Acyl Glucuronide, periplasmatic
   Diclofenac Acyl Glucuronide [periplasm] + H+ [periplasm] -> Diclofenac Acyl Glucuronide [cytosol] + H+ [cytosol]

395. beta-glucuronidase reaction product export Diclofenac, periplasmatic
   Diclofenac [cytosol] -> Diclofenac [periplasm]

396. Diclofenac diffusion extracellular to periplasm
   Diclofenac [extracellular space] <-> Diclofenac [periplasm]

397. deoxycholic acid diffusion extracellular to periplasm
   deoxycholic acid [extracellular space] <-> deoxycholic acid [periplasm]

398. Deoxycytidine diffusion extracellular to periplasm
   Deoxycytidine [extracellular space] <-> Deoxycytidine [periplasm]

399. deoxycytidine transport in via proton symport reversible, periplasmatic
   Deoxycytidine [periplasm] + H+ [periplasm] <-> Deoxycytidine [cytosol] + H+ [cytosol]

400. Di-N-Desethylamiodarone Glucuronide Conjugate (DDEA_Glc)  diffusion extracellular to periplasm
   Di-N-Desethylamiodarone Glucuronide Conjugate (DDEA_Glc) [extracellular space] <-> Di-N-Desethylamiodarone Glucuronide Conjugate (DDEA_Glc) [periplasm]

401. Glucuronate transport in via proton symport Di-N-Desethylamiodarone Glucuronide Conjugate (DDEA_Glc), periplasmatic
   Di-N-Desethylamiodarone Glucuronide Conjugate (DDEA_Glc) [periplasm] + H+ [periplasm] -> Di-N-Desethylamiodarone Glucuronide Conjugate (DDEA_Glc) [cytosol] + H+ [cytosol]

402. beta-glucuronidase reaction product export Di-N-Desethylamiodarone (DDEA), periplasmatic
   Di-N-Desethylamiodarone (DDEA) [cytosol] -> Di-N-Desethylamiodarone (DDEA) [periplasm]

403. Di-N-Desethylamiodarone (DDEA)  diffusion extracellular to periplasm
   Di-N-Desethylamiodarone (DDEA) [extracellular space] <-> Di-N-Desethylamiodarone (DDEA) [periplasm]

404. Desmethylastemozole Glucuronide diffusion extracellular to periplasm
   Desmethylastemozole Glucuronide [extracellular space] <-> Desmethylastemozole Glucuronide [periplasm]

405. Glucuronate transport in via proton symport Desmethylastemozole Glucuronide, periplasmatic
   Desmethylastemozole Glucuronide [periplasm] + H+ [periplasm] -> Desmethylastemozole Glucuronide [cytosol] + H+ [cytosol]

406. beta-glucuronidase reaction product export Desmethylastemizole, periplasmatic
   Desmethylastemizole [cytosol] -> Desmethylastemizole [periplasm]

407. Desmethylastemizole diffusion extracellular to periplasm
   Desmethylastemizole [extracellular space] <-> Desmethylastemizole [periplasm]

408. Gemcitabine diffusion extracellular to periplasm
   Gemcitabine [extracellular space] <-> Gemcitabine [periplasm]

409. Cytidine Deaminase (Gemcitabine), periplasmatic
   Gemcitabine + H2O + H+ -> 2,2-Difluorodeoxyuridine + Ammonium  (periplasm)

410. 2,2-Difluorodeoxyuridine diffusion extracellular to periplasm
   2,2-Difluorodeoxyuridine [extracellular space] <-> 2,2-Difluorodeoxyuridine [periplasm]

411. glycochenodeoxycholate diffusion extracellular to periplasm
   glycochenodeoxycholate [extracellular space] <-> glycochenodeoxycholate [periplasm]

412. Deoxyguanosine diffusion extracellular to periplasm
   Deoxyguanosine [extracellular space] <-> Deoxyguanosine [periplasm]

413. deoxyguanosine transport in via proton symport, periplasmatic
   Deoxyguanosine [periplasm] + H+ [periplasm] -> Deoxyguanosine [cytosol] + H+ [cytosol]

414. 5,6-Dihydro-5-fluorouracil diffusion extracellular to periplasm
   5,6-Dihydro-5-fluorouracil [extracellular space] <-> 5,6-Dihydro-5-fluorouracil [periplasm]

415. 5,6-Dihydro 5-Fluoro Uracil Transport via Faciliated Diffusion, periplasmatic
   5,6-Dihydro-5-fluorouracil [periplasm] <-> 5,6-Dihydro-5-fluorouracil [cytosol]

416. 2,3-dihydroxicinnamic acid diffusion extracellular to periplasm
   2,3-dihydroxicinnamic acid [extracellular space] <-> 2,3-dihydroxicinnamic acid [periplasm]

417. 2,3-dihydroxicinnamic acid transport in via proton symport reversible, periplasmatic
   2,3-dihydroxicinnamic acid [periplasm] + H+ [periplasm] <-> 2,3-dihydroxicinnamic acid [cytosol] + H+ [cytosol]

418. 3-(2,3-Dihydroxyphenyl)propanoate diffusion extracellular to periplasm
   3-(2,3-Dihydroxyphenyl)propanoate [extracellular space] <-> 3-(2,3-Dihydroxyphenyl)propanoate [periplasm]

419. 3-(2,3-Dihydroxyphenyl)propanoate transport in via proton symport reversible, periplasmatic
   3-(2,3-Dihydroxyphenyl)propanoate [periplasm] + H+ [periplasm] <-> 3-(2,3-Dihydroxyphenyl)propanoate [cytosol] + H+ [cytosol]

420. Digoxin 16-Glucuronide diffusion extracellular to periplasm
   Digoxin 16-Glucuronide [extracellular space] <-> Digoxin 16-Glucuronide [periplasm]

421. Glucuronate transport in via proton symport Digoxin 16-Glucuronide, periplasmatic
   Digoxin 16-Glucuronide [periplasm] + H+ [periplasm] -> Digoxin 16-Glucuronide [cytosol] + H+ [cytosol]

422. beta-glucuronidase reaction product export Digoxin, periplasmatic
   Digoxin [cytosol] -> Digoxin [periplasm]

423. Digoxin diffusion extracellular to periplasm
   Digoxin [extracellular space] <-> Digoxin [periplasm]

424. Deoxyinosine diffusion extracellular to periplasm
   Deoxyinosine [extracellular space] <-> Deoxyinosine [periplasm]

425. deoxyinosine transport in via proton symport, periplasmatic
   Deoxyinosine [periplasm] + H+ [periplasm] -> Deoxyinosine [cytosol] + H+ [cytosol]

426. Deleobuvir Glucuronide diffusion extracellular to periplasm
   Deleobuvir Glucuronide [extracellular space] <-> Deleobuvir Glucuronide [periplasm]

427. Glucuronate transport in via proton symport Deleobuvir Glucuronide, periplasmatic
   Deleobuvir Glucuronide [periplasm] + H+ [periplasm] -> Deleobuvir Glucuronide [cytosol] + H+ [cytosol]

428. beta-glucuronidase reaction product export Deleobuvir, periplasmatic
   Deleobuvir [cytosol] -> Deleobuvir [periplasm]

429. Deleobuvir diffusion extracellular to periplasm
   Deleobuvir [extracellular space] <-> Deleobuvir [periplasm]

430. Dimethylamine diffusion extracellular to periplasm
   Dimethylamine [extracellular space] <-> Dimethylamine [periplasm]

431. Dimethylamine transport via proton symport, reversible, periplasmatic
   Dimethylamine [periplasm] + H+ [periplasm] <-> Dimethylamine [cytosol] + H+ [cytosol]

432. Dimethyl sulfoxide diffusion extracellular to periplasm
   Dimethyl sulfoxide [extracellular space] <-> Dimethyl sulfoxide [periplasm]

433. Dimethyl sulfide diffusion extracellular to periplasm
   Dimethyl sulfide [extracellular space] <-> Dimethyl sulfide [periplasm]

434. beta-glucuronidase reaction product export 5-O-Desmethyl Donepezil, periplasmatic
   5-O-Desmethyl Donepezil [cytosol] -> 5-O-Desmethyl Donepezil [periplasm]

435. 5-O-Desmethyl Donepezil diffusion extracellular to periplasm
   5-O-Desmethyl Donepezil [extracellular space] <-> 5-O-Desmethyl Donepezil [periplasm]

436. beta-glucuronidase reaction product export 6-O-Desmethyldonepezil, periplasmatic
   6-O-Desmethyldonepezil [cytosol] -> 6-O-Desmethyldonepezil [periplasm]

437. 6-O-Desmethyldonepezil diffusion extracellular to periplasm
   6-O-Desmethyldonepezil [extracellular space] <-> 6-O-Desmethyldonepezil [periplasm]

438. Donepezil Metabolite M11 diffusion extracellular to periplasm
   Donepezil Metabolite M11 [extracellular space] <-> Donepezil Metabolite M11 [periplasm]

439. Glucuronate transport in via proton symport Donepezil Metabolite M11, periplasmatic
   Donepezil Metabolite M11 [periplasm] + H+ [periplasm] -> Donepezil Metabolite M11 [cytosol] + H+ [cytosol]

440. Donepezil Metabolite M12 diffusion extracellular to periplasm
   Donepezil Metabolite M12 [extracellular space] <-> Donepezil Metabolite M12 [periplasm]

441. Glucuronate transport in via proton symport Donepezil Metabolite M12, periplasmatic
   Donepezil Metabolite M12 [periplasm] + H+ [periplasm] -> Donepezil Metabolite M12 [cytosol] + H+ [cytosol]

442. Donepezil Metabolite M13 diffusion extracellular to periplasm
   Donepezil Metabolite M13 [extracellular space] <-> Donepezil Metabolite M13 [periplasm]

443. Glucuronate transport in via proton symport Donepezil Metabolite M13, periplasmatic
   Donepezil Metabolite M13 [periplasm] + H+ [periplasm] -> Donepezil Metabolite M13 [cytosol] + H+ [cytosol]

444. Donepezil Metabolite M14 diffusion extracellular to periplasm
   Donepezil Metabolite M14 [extracellular space] <-> Donepezil Metabolite M14 [periplasm]

445. Glucuronate transport in via proton symport Donepezil Metabolite M14, periplasmatic
   Donepezil Metabolite M14 [periplasm] + H+ [periplasm] -> Donepezil Metabolite M14 [cytosol] + H+ [cytosol]

446. beta-glucuronidase reaction product export Donepezil Metabolite M9, periplasmatic
   Donepezil Metabolite M9 [cytosol] -> Donepezil Metabolite M9 [periplasm]

447. Donepezil Metabolite M9 diffusion extracellular to periplasm
   Donepezil Metabolite M9 [extracellular space] <-> Donepezil Metabolite M9 [periplasm]

448. Etravarine Dihydroxylated Glucuronide diffusion extracellular to periplasm
   Etravarine Dihydroxylated Glucuronide [extracellular space] <-> Etravarine Dihydroxylated Glucuronide [periplasm]

449. Glucuronate transport in via proton symport Etravarine Dihydroxylated Glucuronide, periplasmatic
   Etravarine Dihydroxylated Glucuronide [periplasm] + H+ [periplasm] -> Etravarine Dihydroxylated Glucuronide [cytosol] + H+ [cytosol]

450. beta-glucuronidase reaction product export Etravarine Dihydroxylated (M4  M5  M6), periplasmatic
   Etravarine Dihydroxylated (M4, M5, M6) [cytosol] -> Etravarine Dihydroxylated (M4, M5, M6) [periplasm]

451. Etravarine Dihydroxylated (M4, M5, M6) diffusion extracellular to periplasm
   Etravarine Dihydroxylated (M4, M5, M6) [extracellular space] <-> Etravarine Dihydroxylated (M4, M5, M6) [periplasm]

452. Dihydroxyvoriconazole Glucuronide diffusion extracellular to periplasm
   Dihydroxyvoriconazole Glucuronide [extracellular space] <-> Dihydroxyvoriconazole Glucuronide [periplasm]

453. Glucuronate transport in via proton symport Dihydroxyvoriconazole Glucuronide, periplasmatic
   Dihydroxyvoriconazole Glucuronide [periplasm] + H+ [periplasm] -> Dihydroxyvoriconazole Glucuronide [cytosol] + H+ [cytosol]

Subsystem: Transport, periplasmatic